One subsystem of P. pastoris model iMT1026 v3 (ymorningrock/ferulic-acid-tolerance), a genome-scale metabolic model of Komagataella phaffii GS115: 34 reactions and 26 genes.

1. carbamoyl-phosphate synthase (glutamine-hydrolysing), nuclear, EC 6.3.5.5
   2 ATP + H2O + Bicarbonate + L-Glutamine -> 2 ADP + 2 H+ + Phosphate + L-Glutamate + Carbamoyl phosphate  (nucleus)

2. N4-Acetylaminobutanal:NAD+ oxidoreductase, EC 1.2.1.3
   H2O + NAD+ + N4-Acetylaminobutanal -> 2 H+ + NADH + 4-Acetamidobutanoate  (cytosol)

3. amidase, EC 3.5.1.4
   H2O + 4-Guanidinobutanamide -> Ammonium + 4-Guanidinobutanoate  (cytosol)
   Genes: PAS_chr2-1_0400 or PAS_chr3_0283

4. L-erythro-4-Hydroxyglutamate:2-oxoglutarate aminotransferase, peroxisomal, EC 2.6.1.1
   2-Oxoglutarate + L-erythro-4-Hydroxyglutamate -> L-Glutamate + 4-Hydroxy-2-oxoglutarate  (peroxisome)
   Genes: PAS_chr4_0974

5. L-hydroxyproline reductase (NADP), EC 1.5.1.2
   2 H+ + NADPH + L-1-Pyrroline-3-hydroxy-5-carboxylate -> NADP + trans-4-Hydroxy-L-proline  (cytosol)
   Genes: PAS_chr4_0398

6. L-hydroxyproline dehydrogenase (NAD), mitochondrial, EC 1.5.1.12
   NAD+ + trans-4-Hydroxy-L-proline -> 2 H+ + NADH + L-1-Pyrroline-3-hydroxy-5-carboxylate  (mitochondria)
   Genes: PAS_chr2-2_0496

7. L-1-Pyrroline-3-hydroxy-5-carboxylate spontaneous conversion to L-4-Hydroxyglutamate semialdehyde
   H2O + H+ + L-1-Pyrroline-3-hydroxy-5-carboxylate <-> L-4-Hydroxyglutamate semialdehyde  (mitochondria)

8. L-4-hydroxyglutamate semialdehyde dehydrogenase, mitochondrial, EC 1.5.1.12
   H2O + NAD+ + L-4-Hydroxyglutamate semialdehyde <-> 2 H+ + NADH + L-erythro-4-Hydroxyglutamate  (mitochondria)
   Genes: PAS_chr2-2_0496

9. L-erythro-4-Hydroxyglutamate:2-oxoglutarate aminotransferase, mitochondrial, EC 2.6.1.1
   2-Oxoglutarate + L-erythro-4-Hydroxyglutamate -> L-Glutamate + 4-Hydroxy-2-oxoglutarate  (mitochondria)
   Genes: PAS_chr1-1_0200

10. N-acteylglutamate synthase, mitochondrial, EC 2.3.1.1
   Acetyl-CoA + L-Glutamate -> H+ + CoA + N-Acetyl-L-glutamate  (mitochondria)
   Genes: PAS_chr1-4_0215 or PAS_chr3_0176

11. acetylglutamate kinase, mitochondrial, EC 2.7.2.8
   ATP + N-Acetyl-L-glutamate -> ADP + N-Acetyl-L-glutamyl 5-phosphate  (mitochondria)
   Genes: PAS_chr2-1_0168

12. N-acetyl-g-glutamyl-phosphate reductase, irreversible, mitochondrial, EC 1.2.1.38
   H+ + NADPH + N-Acetyl-L-glutamyl 5-phosphate -> Phosphate + NADP + N-Acetyl-L-glutamate 5-semialdehyde  (mitochondria)
   Genes: PAS_chr2-1_0168

13. acteylornithine transaminase, irreversible, mitochondrial, EC 2.6.1.11
   L-Glutamate + N-Acetyl-L-glutamate 5-semialdehyde -> 2-Oxoglutarate + N-Acetylornithine  (mitochondria)
   Genes: PAS_chr4_0645

14. ornithine transacetylase, irreversible, mitochondrial, EC 2.3.1.35
   L-Glutamate + N-Acetylornithine -> N-Acetyl-L-glutamate + Ornithine  (mitochondria)
   Genes: PAS_chr3_0176

15. L-1-pyrroline-3-hydroxy-5-carboxylate dehydrogenase, EC 1.5.1.12
   2 H2O + NAD+ + L-1-Pyrroline-3-hydroxy-5-carboxylate -> H+ + NADH + L-erythro-4-Hydroxyglutamate  (mitochondria)
   Genes: PAS_chr2-2_0496

16. L-hydroxyproline dehydrogenase (NADP), mitochondrial, EC 1.5.1.12
   NADP + trans-4-Hydroxy-L-proline -> 2 H+ + NADPH + L-1-Pyrroline-3-hydroxy-5-carboxylate  (mitochondria)
   Genes: PAS_chr2-2_0496

17. carbamoyl-phosphate synthase (glutamine-hydrolysing), EC 6.3.5.5
   H2O + L-Glutamine + 2 ATP + Bicarbonate -> 2 H+ + Phosphate + L-Glutamate + 2 ADP + Carbamoyl phosphate  (cytosol)
   Genes: (PAS_chr4_0138 and PAS_chr3_0799) or PAS_chr2-2_0142

18. ornithine carbamoyltransferase, irreversible, EC 2.1.3.3
   Ornithine + Carbamoyl phosphate -> H+ + Phosphate + L-Citrulline  (cytosol)
   Genes: PAS_chr3_0623

19. argininosuccinate synthase, reversible, EC 6.3.4.5
   ATP + L-Aspartate + L-Citrulline <-> Diphosphate + H+ + AMP + N(omega)-(L-Arginino)succinate  (cytosol)
   Genes: PAS_chr3_0216

20. argininosuccinate lyase, EC 4.3.2.1
   N(omega)-(L-Arginino)succinate <-> L-Arginine + Fumarate  (cytosol)
   Genes: PAS_chr1-1_0389

21. arginase, EC 3.5.3.1
   H2O + L-Arginine -> Urea + Ornithine  (cytosol)
   Genes: PAS_chr2-2_0288 or PAS_chr4_0684

22. Ornithine Decarboxylase, EC 4.1.1.17
   H+ + Ornithine -> CO2 + Putrescine  (cytosol)
   Genes: PAS_chr3_0417

23. spermidine synthase, EC 2.5.1.16
   S-Adenosylmethioninamine + Putrescine -> H+ + 5-Methylthioadenosine + Spermidine  (cytosol)
   Genes: PAS_chr2-1_0885 or PAS_chr4_0648

24. deoxyhypusine synthase, cytosolic/mitochondrial, EC 1.5.99.6
   H2O [cytosol] + Ubiquinone-6 [mitochondria] + Spermidine [cytosol] -> Ubiquinol-6 [mitochondria] + 4-Aminobutanal [cytosol] + 1,3-Diaminopropane [cytosol]
   Genes: PAS_chr1-3_0211

25. spermine synthase, EC 2.5.1.16
   S-Adenosylmethioninamine + Spermidine -> H+ + 5-Methylthioadenosine + Spermine  (cytosol)
   Genes: PAS_chr2-1_0885 or PAS_chr4_0648

26. ornithine transaminase, EC 2.6.1.13
   2-Oxoglutarate + Ornithine -> L-Glutamate + L-Glutamate 5-semialdehyde  (cytosol)
   Genes: PAS_chr3_0410

27. L-glutamate 5-semialdehyde dehydratase, reversible
   L-Glutamate 5-semialdehyde <-> H2O + H+ + 1-Pyrroline-5-carboxylate  (cytosol)

28. pyrroline-5-carboxylate reductase, EC 1.5.1.2
   2 H+ + NADPH + 1-Pyrroline-5-carboxylate -> NADP + L-Proline  (cytosol)
   Genes: PAS_chr4_0398

29. glutamate 5-kinase, EC 2.7.2.11
   L-Glutamate + ATP -> ADP + L-Glutamate 5-phosphate  (cytosol)
   Genes: PAS_chr3_0294

30. glutamate-5-semialdehyde dehydrogenase, EC 1.2.1.41
   H+ + NADH + L-Glutamate 5-phosphate -> Phosphate + NAD+ + L-Glutamate 5-semialdehyde  (cytosol)
   Genes: PAS_chr4_0665

31. glutamate-5-semialdehyde dehydrogenase, EC 1.2.1.41
   H+ + NADPH + L-Glutamate 5-phosphate -> Phosphate + NADP + L-Glutamate 5-semialdehyde  (cytosol)
   Genes: PAS_chr4_0665

32. L-erythro-4-Hydroxyglutamate:2-oxoglutarate aminotransferase, EC 2.6.1.1
   2-Oxoglutarate + L-erythro-4-Hydroxyglutamate -> L-Glutamate + 4-Hydroxy-2-oxoglutarate  (cytosol)
   Genes: PAS_chr4_0645 or PAS_chr4_0974

33. L-hydroxyproline reductase (NAD), EC 1.5.1.2
   2 H+ + NADH + L-1-Pyrroline-3-hydroxy-5-carboxylate -> NAD+ + trans-4-Hydroxy-L-proline  (cytosol)
   Genes: PAS_chr4_0398

34. proline oxidase (NAD), mitochondrial, EC 1.5.99.8
   NAD+ + L-Proline -> 2 H+ + NADH + 1-Pyrroline-5-carboxylate  (mitochondria)
   Genes: PAS_chr1-3_0269

Subsystem: Arginine and Proline Metabolism